One subsystem of AGORA2 Mycobacterium abscessus M94, a genome-scale metabolic model of Mycobacterium abscessus M94, version 2.01: 12 reactions and 9 genes.
Reactions are grouped by the subsystem they have in other AGORA2 strains.

- D-ribulose 5-phosphate(2-) → 3,4-dihydroxy-2-butanone 4-phosphate + Formate + H+ in the cytoplasm. 3,4-Dihydroxy-2-butanone-4-phosphate synthase (EC 4.1.99.12), encoded by 1158135.4.1902_6.peg.
- 4-(1-D-Ribitylamino)-5-aminouracil + 3,4-dihydroxy-2-butanone 4-phosphate → 6,7-Dimethyl-8-(1-D-ribityl)lumazine + 2 H2O + phosphate in the cytoplasm. riboflavin synthase (EC 2.5.1.9), encoded by 1158135.4.1901_8.peg.
- 2 6,7-Dimethyl-8-(1-D-ribityl)lumazine → 4-(1-D-Ribitylamino)-5-aminouracil + Riboflavin in the cytoplasm. riboflavin synthase (EC 2.5.1.9), encoded by 1158135.4.1903_10.peg.
- ATP + Riboflavin → ADP + FMN + H+ in the cytoplasm. Riboflavin Kinase (EC 2.7.1.26), encoded by 1158135.4.4150_17_19.peg.
- ATP + FMN + H+ → FAD + Diphosphate in the cytoplasm. FMN Adenylyltransferase (EC 2.7.7.2), encoded by 1158135.4.4150_17_19.peg.
- 2,5-Diamino-6-(ribosylamino)-4-(3H)-pyrimidinone 5-phosphate + H2O + H+ → 5-Amino-6-(5-phosphoribosylamino)uracil + Ammonium in the cytoplasm. diaminohydroxyphosphoribosylaminopryrimidine deaminase (25drapp) (EC 3.5.4.26), encoded by 1158135.4.2114_2_5.peg.
- 5-Amino-6-(5-phosphoribosylamino)uracil + H+ + NADPH → 5-Amino-6-(5-phosphoribitylamino)uracil + NADP+ in the cytoplasm. 5-amino-6-(5-phosphoribosylamino)uracil reductase (EC 1.1.1.193), encoded by 1158135.4.2114_2_5.peg.
- 5-Amino-6-(5-phosphoribitylamino)uracil + H2O → 4-(1-D-Ribitylamino)-5-aminouracil + phosphate in the cytoplasm. pyrimidine phosphatase (EC 3.1.3.-), no gene assigned.
- 4 Fe2+ + 4 H+ + O2 → 4 Fe3+ + 2 H2O in the cytoplasm. Ferroxidase (EC 1.16.3.1), encoded by S7W_RS08970 or S7W_RS10125.
- GTP + 3 H2O → 2,5-Diamino-6-hydroxy-4-(5-phosphoribosylamino)-pyrimidine + Formate + 2 H+ + Diphosphate in the cytoplasm. GTP cyclohydrolase II (EC 3.5.4.25), encoded by 1158135.4.1902_6.peg.
- 2,5-Diamino-6-hydroxy-4-(5-phosphoribosylamino)-pyrimidine + H2O + H+ → 5-Amino-6-(5-phosphoribosylamino)uracil + Ammonium in the cytoplasm. diaminohydroxyphosphoribosylaminopyrimidine deaminase (EC 3.5.4.26), encoded by S7W_RS14170 and S7W_RS14170.
- ATP + GTP → AMP + Guanosine 3-diphosphate 5-triphosphate + H+ in the cytoplasm. GTP diphosphokinase (EC 2.7.6.5), encoded by S7W_RS02230.

Genes: 1158135.4.2114_2_5.peg, 1158135.4.1902_6.peg, S7W_RS14170, S7W_RS08970, S7W_RS10125, 1158135.4.4150_17_19.peg, S7W_RS02230, 1158135.4.1901_8.peg, 1158135.4.1903_10.peg

Subsystem: Vitamin B2 metabolism